Pyruvate metabolism - Geobacter sp. FeAm09
KEGG pathway gef00620
Organism: Geobacter sp. FeAm09 (Prokaryotes > Bacteria > Thermodesulfobacteriota > Geobacter)
Genes are placed on KEGG's reference pathway by orthology. The organism may not use every step.
Class: Metabolism > Carbohydrate metabolism

Pyruvate oxidation, pyruvate => acetyl-CoA (module M00307, complete in this genome)
Step 1: Pyruvate + Thiamin diphosphate => 2-(alpha-Hydroxyethyl)thiamine diphosphate. Pyruvate + Thiamin diphosphate <=> 2-(alpha-Hydroxyethyl)thiamine diphosphate + CO2 (R00014, EC 1.2.4.1). Catalysed by pyruvate dehydrogenase E1 component subunit alpha: pdhA (FO488_15185); pyruvate dehydrogenase E1 component subunit beta: FO488_15180.
Step 2: 2-(alpha-Hydroxyethyl)thiamine diphosphate + Enzyme N6-(lipoyl)lysine <=> [Dihydrolipoyllysine-residue acetyltransferase] S-acetyldihydrolipoyllysine + Thiamin diphosphate (R03270, EC 1.2.4.1). Catalysed by pyruvate dehydrogenase E1 component subunit alpha: pdhA; pyruvate dehydrogenase E1 component subunit beta: FO488_15180.
Step 3: [Dihydrolipoyllysine-residue acetyltransferase] S-acetyldihydrolipoyllysine <=> Acetyl-CoA + Enzyme N6-(dihydrolipoyl)lysine. Acetyl-CoA + Enzyme N6-(dihydrolipoyl)lysine <=> CoA + [Dihydrolipoyllysine-residue acetyltransferase] S-acetyldihydrolipoyllysine (R02569, EC 2.3.1.12). Catalysed by pyruvate dehydrogenase E2 component (dihydrolipoyllysine-residue acetyltransferase): FO488_15175.
  Alternative to steps 1-3: Pyruvate => Acetyl-CoA. Pyruvate + CoA + NAD+ <=> Acetyl-CoA + CO2 + NADH + H+ (R00209, EC 1.2.1.104). Catalysed by pyruvate dehydrogenase E1 component subunit alpha: pdhA; pyruvate dehydrogenase E1 component subunit beta: FO488_15180; dihydrolipoyl dehydrogenase: lpdA (FO488_10990); pyruvate dehydrogenase E2 component (dihydrolipoyllysine-residue acetyltransferase): FO488_15175. Alternatively: 2 Reduced ferredoxin + Acetyl-CoA + CO2 + 2 H+ <=> 2 Oxidized ferredoxin + Pyruvate + CoA (R01196, EC 1.2.7.11). Catalysed by 2-oxoglutarate/2-oxoacid ferredoxin oxidoreductase subunit alpha: FO488_10135, vorB (FO488_10855); 2-oxoglutarate/2-oxoacid ferredoxin oxidoreductase subunit beta: FO488_10130, FO488_10860.
Step 4: Enzyme N6-(dihydrolipoyl)lysine <=> Enzyme N6-(lipoyl)lysine. Enzyme N6-(dihydrolipoyl)lysine + NAD+ <=> Enzyme N6-(lipoyl)lysine + NADH + H+ (R07618, EC 1.8.1.4). Catalysed by dihydrolipoyl dehydrogenase: lpdA.

Phosphate acetyltransferase-acetate kinase pathway, acetyl-CoA => acetate (module M00579, complete in this genome)
Step 1: Acetyl-CoA <=> Acetyl phosphate. Acetyl-CoA + Orthophosphate <=> CoA + Acetyl phosphate (R00230, EC 2.3.1.8). Catalysed by phosphate acetyltransferase: pta (FO488_06110).
Step 2: Acetyl phosphate <=> Acetate. ATP + Acetate <=> ADP + Acetyl phosphate (R00315, EC 2.7.2.1). Catalysed by acetate kinase: FO488_03305, FO488_08045.

CAM (Crassulacean acid metabolism), light (module M00169, complete in this genome)
Step 1: (S)-Malate <=> Pyruvate + CO2. (S)-Malate + NADP+ <=> Pyruvate + CO2 + NADPH + H+ (R00216, EC 1.1.1.40). Catalysed by malate dehydrogenase (oxaloacetate-decarboxylating)(NADP+): FO488_06780.
Step 2: Pyruvate <=> Phosphoenolpyruvate. ATP + Pyruvate + Orthophosphate <=> AMP + Phosphoenolpyruvate + Diphosphate (R00206, EC 2.7.9.1). Catalysed by pyruvate, orthophosphate dikinase: FO488_16675.

Further reactions
  Oxaloacetate <=> (S)-Malate. (S)-Malate + NAD+ <=> Oxaloacetate + NADH + H+ (R00342, EC 1.1.1.37). Catalysed by malate dehydrogenase: mdh (FO488_10145).
  Phosphoenolpyruvate => Pyruvate. ATP + Pyruvate <=> ADP + Phosphoenolpyruvate (R00200, EC 2.7.1.40). Catalysed by pyruvate kinase: pyk (FO488_10980).
  Acetyl phosphate => Acetate. Acetyl phosphate + H2O <=> Acetate + Orthophosphate (R00317, EC 3.6.1.7). Catalysed by acylphosphatase: FO488_01490.
  Acetyl-CoA => Acetate. Acetyl-CoA + H2O <=> CoA + Acetate (R00227, EC 3.1.2.1). Catalysed by acetyl-CoA hydrolase: FO488_00065, FO488_04760.
  Acetyl-CoA => (R)-2-Hydroxybutane-1,2,4-tricarboxylate. Acetyl-CoA + H2O + 2-Oxoglutarate <=> (R)-2-Hydroxybutane-1,2,4-tricarboxylate + CoA (R00271, EC 2.3.3.14). Catalysed by homocitrate synthase NifV: nifV (FO488_16855).
  Pyruvate => Oxaloacetate. ATP + Pyruvate + HCO3- <=> ADP + Orthophosphate + Oxaloacetate (R00344, EC 6.4.1.1). Catalysed by pyruvate carboxylase: FO488_10645.
  Acetyl-CoA => Malonyl-CoA. ATP + Acetyl-CoA + HCO3- <=> ADP + Orthophosphate + Malonyl-CoA (R00742, EC 6.4.1.2). Catalysed by acetyl-CoA carboxylase, biotin carboxylase subunit: accC (FO488_11045); acetyl-CoA carboxylase carboxyl transferase subunit alpha: FO488_05140; acetyl-CoA carboxylase carboxyl transferase subunit beta: FO488_06335; acetyl-CoA carboxylase biotin carboxyl carrier protein: accB (FO488_11050).
  Acetyl-CoA => alpha-Isopropylmalate. alpha-Isopropylmalate + CoA <=> Acetyl-CoA + 3-Methyl-2-oxobutanoic acid + H2O (R01213, EC 2.3.3.13). Catalysed by 2-isopropylmalate synthase: FO488_11325, FO488_17775.
  Phosphoenolpyruvate => Pyruvate. Nucleoside triphosphate + Pyruvate <=> NDP + Phosphoenolpyruvate (R02320, EC 2.7.1.40). Catalysed by pyruvate kinase: pyk.
  Oxaloacetate <=> Phosphoenolpyruvate. GTP + Oxaloacetate <=> GDP + Phosphoenolpyruvate + CO2 (R00431, EC 4.1.1.32). Catalysed by phosphoenolpyruvate carboxykinase (GTP): FO488_17655.
  Oxaloacetate <=> Phosphoenolpyruvate. ITP + Oxaloacetate <=> IDP + Phosphoenolpyruvate + CO2 (R00726, EC 4.1.1.32). Catalysed by phosphoenolpyruvate carboxykinase (GTP): FO488_17655.
  (S)-Malate <=> Fumarate. (S)-Malate <=> Fumarate + H2O (R01082, EC 4.2.1.2). Catalysed by fumarate hydratase, class I: FO488_03670, FO488_10285.
  Fumarate => Succinate. Succinate + 2 Ferricytochrome c <=> Fumarate + 2 Ferrocytochrome c (R13137, EC 1.3.2.4). Catalysed by fumarate reductase (cytochrome): FO488_03675.
  (S)-Lactate <=> (R)-Lactate (R01450, EC 5.1.2.1). Catalysed by lactate racemase: larA (FO488_03245).
  Ethanol <=> Acetaldehyde. Ethanol + NADP+ <=> Acetaldehyde + NADPH + H+ (R00746, EC 1.1.1.2). Catalysed by alcohol dehydrogenase (NADP+): FO488_17555.
  (R)-S-Lactoylglutathione => (R)-Lactate. (R)-S-Lactoylglutathione + H2O <=> Glutathione + (R)-Lactate (R01736, EC 3.1.2.6). Catalysed by hydroxyacylglutathione hydrolase: FO488_17320.

Compounds on the reference map, across all species
Pyruvate; Acetyl-CoA; Acetate; Oxaloacetate; Succinate; Formate; Thiamin diphosphate; Phosphoenolpyruvate; Malonyl-CoA; Acetaldehyde; Fumarate; (S)-Malate; (S)-Lactate; Acetyl phosphate; (R)-Lactate; Acetoacetyl-CoA; (S)-Lactaldehyde; Ethanol; Methylglyoxal; (R)-Lactaldehyde; (R)-2-Hydroxybutane-1,2,4-tricarboxylate; (R)-2-Ethylmalate; alpha-Isopropylmalate; Acetylenedicarboxylate; (R)-S-Lactoylglutathione; 2-Hydroxyethylenedicarboxylate; 2-(alpha-Hydroxyethyl)thiamine diphosphate; Acetyl adenylate; 2-Propylmalate; Enzyme N6-(lipoyl)lysine; Enzyme N6-(dihydrolipoyl)lysine; [Dihydrolipoyllysine-residue acetyltransferase] S-acetyldihydrolipoyllysine

Modules complete in this genome
  Phosphate acetyltransferase-acetate kinase pathway, acetyl-CoA => acetate (M00579)
  Pyruvate oxidation, pyruvate => acetyl-CoA (M00307)
  CAM (Crassulacean acid metabolism), light (M00169)

Related pathways
  Glycolysis / Gluconeogenesis; Citrate cycle (TCA cycle); Fatty acid biosynthesis; Alanine, aspartate and glutamate metabolism; Glycine, serine and threonine metabolism; Valine, leucine and isoleucine biosynthesis; Lysine biosynthesis; Glyoxylate and dicarboxylate metabolism; Propanoate metabolism; Butanoate metabolism; Nicotinate and nicotinamide metabolism
